GCF_964243945.1 (pascalaldo/bigg_models_data): Phenylalanine, tyrosine and tryptophan biosynthesis
Organism: an organism or community that the file does not name
6 reactions and 5 genes.
The model file names no subsystems; reactions are grouped by the subsystem or pathway that their identifiers have in BiGG, VMH, KEGG or MetaCyc, so a group may be only a fragment of its pathway.

1. Anthranilate synthase 2 (ANS2), EC 4.1.3.27
   Chorismate + Ammonium -> Anthranilate + H2O + H+ + Pyruvate  (cytosol)
   Genes: CLOINNGCF_964243945_08985 and CLOINNGCF_964243945_08990

2. Prephenate transaminase (AROAT)
   L-Glutamate + H+ + Prephenate <-> L-Arogenate + 2-Oxoglutarate  (cytosol)

3. ARNO
   L-Arogenate + NAD+ -> CO2 + H+ + NADH + L-Tyrosine  (cytosol)
   Genes: CLOINNGCF_964243945_05870

4. L-Arogenate hydro-lyase (AROH), EC 4.2.1.51, 4.2.1.91
   L-Arogenate -> CO2 + H2O + L-Phenylalanine  (cytosol)
   Genes: CLOINNGCF_964243945_05845

5. C4HP
   3-(4-Hydroxyphenyl)pyruvate + H+ <-> 4-Hydroxyphenylacetaldehyde + CO2  (cytosol)

6. HPH4CL
   4-Hydroxyphenylacetate + H+ -> CO2 + 4-methylphenol  (cytosol)
   Genes: CLOINNGCF_964243945_15375